Biosynthesis of cofactors - Streptomyces sp. 4F (part 1 of 2)
KEGG pathway strf01240
Organism: Streptomyces sp. 4F (Prokaryotes > Bacteria > Actinomycetota > Streptomyces)
The steps and any description are KEGG's general ones. This genome's genes are matched to them by orthology.
Class: Pathway map

[Cobalamin biosynthesis, cobyrinate a,c-diamide => cobalamin (module M00122, complete in this genome)]
1. Cob(II)yrinate a,c diamide => Adenosyl cobyrinate a,c diamide. 2 ATP + 2 Cob(II)yrinate a,c diamide + [Reduced NADPH---hemoprotein reductase] <=> 2 Triphosphate + 2 Adenosyl cobyrinate a,c diamide + [Oxidized NADPH---hemoprotein reductase] (R12184, EC 2.5.1.17). Catalysed by cob(I)alamin adenosyltransferase: ASR50_24375; cob(I)alamin adenosyltransferase: ASR50_08985.
2. Adenosyl cobyrinate a,c diamide => Adenosyl cobyrinate hexaamide. Adenosyl cobyrinate a,c diamide + 4 L-Glutamine + 4 ATP + 4 H2O <=> Adenosyl cobyrinate hexaamide + 4 L-Glutamate + 4 Orthophosphate + 4 ADP (R05225, EC 6.3.5.10). Catalysed by adenosylcobyric acid synthase: ASR50_08970.
3. Adenosyl cobyrinate hexaamide => Adenosyl cobinamide. ATP + Adenosyl cobyrinate hexaamide + (R)-1-Aminopropan-2-ol <=> ADP + Orthophosphate + Adenosyl cobinamide (R07302, EC 6.3.1.10). Catalysed by adenosylcobinamide-phosphate synthase: ASR50_08965.
4. Adenosyl cobinamide => Adenosyl cobinamide phosphate. Adenosyl cobinamide + ATP <=> Adenosyl cobinamide phosphate + ADP (R05221, EC 2.7.1.156). Catalysed by adenosylcobinamide kinase / adenosylcobinamide-phosphate guanylyltransferase: ASR50_10585. Alternatively: Adenosyl cobinamide + GTP <=> Adenosyl cobinamide phosphate + GDP (R06558, EC 2.7.1.156). Catalysed by adenosylcobinamide kinase / adenosylcobinamide-phosphate guanylyltransferase: ASR50_10585.
- Alternative to steps 3-4: Adenosyl cobyrinate hexaamide => Adenosyl cobinamide phosphate. Adenosyl cobyrinate hexaamide + D-1-Aminopropan-2-ol O-phosphate + ATP <=> Adenosyl cobinamide phosphate + ADP + Orthophosphate (R06529, EC 6.3.1.10). Catalysed by adenosylcobinamide-phosphate synthase: ASR50_08965.
5. Adenosyl cobinamide phosphate => Adenosine-GDP-cobinamide. Adenosyl cobinamide phosphate + GTP <=> Adenosine-GDP-cobinamide + Diphosphate (R05222, EC 2.7.7.62). Catalysed by adenosylcobinamide kinase / adenosylcobinamide-phosphate guanylyltransferase: ASR50_10585.
6. New starting compound: Dimethylbenzimidazole => N1-(5-Phospho-alpha-D-ribosyl)-5,6-dimethylbenzimidazole. Nicotinate D-ribonucleotide + Dimethylbenzimidazole <=> Nicotinate + N1-(5-Phospho-alpha-D-ribosyl)-5,6-dimethylbenzimidazole + H+ (R04148, EC 2.4.2.21). Catalysed by nicotinate-nucleotide--dimethylbenzimidazole phosphoribosyltransferase: ASR50_07385, ASR50_10595.
7. N1-(5-Phospho-alpha-D-ribosyl)-5,6-dimethylbenzimidazole => alpha-Ribazole. N1-(5-Phospho-alpha-D-ribosyl)-5,6-dimethylbenzimidazole + H2O <=> alpha-Ribazole + Orthophosphate (R04594, EC 3.1.3.73). Catalysed by ribonuclease H / adenosylcobalamin/alpha-ribazole phosphatase: ASR50_11170.
8. Adenosine-GDP-cobinamide + alpha-Ribazole => Cobamide coenzyme. Cobamide coenzyme + GMP <=> Adenosine-GDP-cobinamide + alpha-Ribazole (R05223, EC 2.7.8.26). Catalysed by adenosylcobinamide-GDP ribazoletransferase: ASR50_10605.

[Heme biosynthesis, bacteria, glutamyl-tRNA => coproporphyrin III => heme (module M00926, complete in this genome)]
1. L-Glutamyl-tRNA(Glu) => (S)-4-Amino-5-oxopentanoate. L-Glutamyl-tRNA(Glu) + NADPH + H+ <=> (S)-4-Amino-5-oxopentanoate + tRNA(Glu) + NADP+ (R04109, EC 1.2.1.70). Catalysed by glutamyl-tRNA reductase: ASR50_20295.
2. (S)-4-Amino-5-oxopentanoate => 5-Aminolevulinate. 5-Aminolevulinate <=> (S)-4-Amino-5-oxopentanoate (R02272, EC 5.4.3.8). Catalysed by glutamate-1-semialdehyde 2,1-aminomutase: ASR50_20540, ASR50_26835.
3. 5-Aminolevulinate => Porphobilinogen. 2 5-Aminolevulinate <=> Porphobilinogen + 2 H2O (R00036, EC 4.2.1.24). Catalysed by porphobilinogen synthase: ASR50_20380.
4. Porphobilinogen => Hydroxymethylbilane. 4 Porphobilinogen + H2O <=> Hydroxymethylbilane + 4 Ammonia (R00084, EC 2.5.1.61). Catalysed by hydroxymethylbilane synthase: ASR50_04140, ASR50_20300.
5. Hydroxymethylbilane => Uroporphyrinogen III. Hydroxymethylbilane <=> Uroporphyrinogen III + H2O (R03165, EC 4.2.1.75). Catalysed by uroporphyrinogen-III synthase: ASR50_14300; uroporphyrinogen III methyltransferase / synthase: ASR50_20305.
6. Uroporphyrinogen III => Coproporphyrinogen III. Uroporphyrinogen III <=> Coproporphyrinogen III + 4 CO2 (R03197, EC 4.1.1.37). Catalysed by uroporphyrinogen decarboxylase: ASR50_27420.
7. Coproporphyrinogen III => Coproporphyrin III. Coproporphyrinogen III + 3 Oxygen <=> Coproporphyrin III + 3 Hydrogen peroxide (R04178, EC 1.3.3.15). Catalysed by protoporphyrinogen/coproporphyrinogen III oxidase: ASR50_27475.
8. Coproporphyrin III => Fe-coproporphyrin III. Fe-coproporphyrin III + 2 H+ <=> Coproporphyrin III + Fe2+ (R11329, EC 4.99.1.9). Catalysed by protoporphyrin/coproporphyrin ferrochelatase: ASR50_26500.
9. Fe-coproporphyrin III => Heme. Fe-coproporphyrin III + 2 Hydrogen peroxide <=> Heme + 2 CO2 + 4 H2O (R11522, EC 1.3.98.5). Catalysed by hydrogen peroxide-dependent heme synthase: ASR50_27480.

[Siroheme biosynthesis, glutamyl-tRNA => siroheme (module M00846, complete in this genome)]
1. L-Glutamyl-tRNA(Glu) => (S)-4-Amino-5-oxopentanoate. Reaction R04109 (ASR50_20295), as in step 1 of module M00926.
2. (S)-4-Amino-5-oxopentanoate => 5-Aminolevulinate. Reaction R02272 (ASR50_20540, ASR50_26835), as in step 2 of module M00926.
3. 5-Aminolevulinate => Porphobilinogen. Reaction R00036 (ASR50_20380), as in step 3 of module M00926.
4. Porphobilinogen => Hydroxymethylbilane. Reaction R00084 (ASR50_04140, ASR50_20300), as in step 4 of module M00926.
5. Hydroxymethylbilane => Uroporphyrinogen III. Reaction R03165 (ASR50_14300, ASR50_20305), as in step 5 of module M00926.
6. Uroporphyrinogen III => Precorrin 2. 2 S-Adenosyl-L-methionine + Uroporphyrinogen III <=> 2 S-Adenosyl-L-homocysteine + Precorrin 2 (R03194, EC 2.1.1.107). Catalysed by uroporphyrin-III C-methyltransferase / precorrin-2 dehydrogenase / sirohydrochlorin ferrochelatase: ASR50_07380; uroporphyrinogen III methyltransferase / synthase: ASR50_20305.
7. Precorrin 2 => Sirohydrochlorin. Precorrin 2 + NAD+ <=> Sirohydrochlorin + NADH + H+ (R03947, EC 1.3.1.76). Catalysed by uroporphyrin-III C-methyltransferase / precorrin-2 dehydrogenase / sirohydrochlorin ferrochelatase: ASR50_07380.
8. Sirohydrochlorin => Siroheme. Siroheme + 2 H+ <=> Fe2+ + Sirohydrochlorin (R02864, EC 4.99.1.4). Catalysed by uroporphyrin-III C-methyltransferase / precorrin-2 dehydrogenase / sirohydrochlorin ferrochelatase: ASR50_07380.

[Menaquinone biosynthesis, futalosine pathway (module M00930, complete in this genome)]
1. Chorismate => 3-[(1-Carboxyvinyl)oxy]benzoate. Chorismate <=> 3-[(1-Carboxyvinyl)oxy]benzoate + H2O (R10666, EC 4.2.1.151). Catalysed by chorismate dehydratase: ASR50_20695.
2. 3-[(1-Carboxyvinyl)oxy]benzoate => 6-Amino-6-deoxyfutalosine. S-Adenosyl-L-methionine + 3-[(1-Carboxyvinyl)oxy]benzoate + H2O <=> 6-Amino-6-deoxyfutalosine + L-Methionine + HCO3- (R10667, EC 2.5.1.120). Catalysed by aminodeoxyfutalosine synthase: ASR50_20625.
3. 6-Amino-6-deoxyfutalosine => Futalosine. 6-Amino-6-deoxyfutalosine + H2O <=> Futalosine + Ammonia (R10695, EC 3.5.4.40). Catalysed by aminodeoxyfutalosine deaminase: ASR50_25585.
4. Futalosine => Dehypoxanthine futalosine. Futalosine + H2O <=> Dehypoxanthine futalosine + Hypoxanthine (R08587, EC 3.2.2.26). Catalysed by futalosine hydrolase: ASR50_18675.
5. Dehypoxanthine futalosine => Cyclic dehypoxanthine futalosine. Dehypoxanthine futalosine + S-Adenosyl-L-methionine <=> Cyclic dehypoxanthine futalosine + 5'-Deoxyadenosine + L-Methionine (R08588, EC 1.21.98.1). Catalysed by cyclic dehypoxanthinyl futalosine synthase: ASR50_20880.
6. Cyclic dehypoxanthine futalosine => 1,4-Dihydroxy-6-naphthoate. Cyclic dehypoxanthine futalosine <=> 1,4-Dihydroxy-6-naphthoate + Glycerone (R08589, EC 4.1.99.29). Catalysed by 5,8-dihydroxy-2-naphthoate synthase: ASR50_18670.

[Pyrimidine ribonucleotide biosynthesis, UMP => UDP/UTP,CDP/CTP (module M00052, complete in this genome)]
1. UMP <=> UDP. ATP + UMP <=> ADP + UDP (R00158, EC 2.7.4.22). Catalysed by uridylate kinase: ASR50_25480.
2. UDP <=> UTP. ATP + UDP <=> ADP + UTP (R00156, EC 2.7.4.6). Catalysed by nucleoside-diphosphate kinase: ASR50_12605.
3. UTP => CTP. ATP + UTP + Ammonia <=> ADP + Orthophosphate + CTP (R00571, EC 6.3.4.2). Catalysed by CTP synthase: ASR50_08560. Alternatively: ATP + UTP + L-Glutamine + H2O <=> ADP + Orthophosphate + CTP + L-Glutamate (R00573, EC 6.3.4.2). Catalysed by CTP synthase: ASR50_08560.
4. CTP <=> CDP. ATP + CDP <=> ADP + CTP (R00570, EC 2.7.4.6). Catalysed by nucleoside-diphosphate kinase: ASR50_12605.

[NAD biosynthesis, aspartate => quinolinate => NAD (module M00115, complete in this genome)]
1. L-Aspartate => Iminoaspartate. L-Aspartate + Oxygen <=> Iminoaspartate + Hydrogen peroxide (R00481, EC 1.4.3.16). Catalysed by L-aspartate oxidase: ASR50_14790.
2. Iminoaspartate => Quinolinate. Quinolinate + 2 H2O + Orthophosphate <=> Iminoaspartate + Glycerone phosphate (R04292, EC 2.5.1.72). Catalysed by quinolinate synthase: ASR50_10540.
3. Quinolinate => Nicotinate D-ribonucleotide. Nicotinate D-ribonucleotide + Diphosphate + CO2 <=> Quinolinate + 5-Phospho-alpha-D-ribose 1-diphosphate (R03348, EC 2.4.2.19). Catalysed by nicotinate-nucleotide pyrophosphorylase (carboxylating): ASR50_14785.
4. Nicotinate D-ribonucleotide => Deamino-NAD+. ATP + Nicotinate D-ribonucleotide <=> Diphosphate + Deamino-NAD+ (R03005, EC 2.7.7.18). Catalysed by nicotinate-nucleotide adenylyltransferase: ASR50_12450.
5. Deamino-NAD+ => NAD+. ATP + Deamino-NAD+ + L-Glutamine + H2O <=> AMP + Diphosphate + NAD+ + L-Glutamate (R00257, EC 6.3.5.1). Catalysed by NAD+ synthase (glutamine-hydrolysing): ASR50_10920.

[Pantothenate biosynthesis, valine/L-aspartate => pantothenate (module M00119, complete in this genome)]
1. L-Valine <=> 3-Methyl-2-oxobutanoic acid. L-Valine + 2-Oxoglutarate <=> 3-Methyl-2-oxobutanoic acid + L-Glutamate (R01214, EC 2.6.1.42). Catalysed by branched-chain amino acid aminotransferase: ASR50_07320, ASR50_25015.
2. 3-Methyl-2-oxobutanoic acid => 2-Dehydropantoate. 5,10-Methylenetetrahydrofolate + 3-Methyl-2-oxobutanoic acid + H2O <=> Tetrahydrofolate + 2-Dehydropantoate (R01226, EC 2.1.2.11). Catalysed by 3-methyl-2-oxobutanoate hydroxymethyltransferase: ASR50_10940.
3. 2-Dehydropantoate => (R)-Pantoate. (R)-Pantoate + NADP+ <=> 2-Dehydropantoate + NADPH + H+ (R02472, EC 1.1.1.169). Catalysed by 2-dehydropantoate 2-reductase: ASR50_00925, ASR50_29425, ASR50_33410, ASR50_34515.
4. New starting compound: L-Aspartate => beta-Alanine. L-Aspartate <=> beta-Alanine + CO2 (R00489, EC 4.1.1.11). Catalysed by aspartate 1-decarboxylase: ASR50_31740.
5. (R)-Pantoate + beta-Alanine => Pantothenate. ATP + (R)-Pantoate + beta-Alanine <=> AMP + Diphosphate + Pantothenate (R02473, EC 6.3.2.1). Catalysed by pantoate--beta-alanine ligase: ASR50_14795.

[Coenzyme A biosynthesis, pantothenate => CoA (module M00120, complete in this genome)]
1. Pantothenate => D-4'-Phosphopantothenate. ATP + Pantothenate <=> ADP + D-4'-Phosphopantothenate (R03018, EC 2.7.1.33). Catalysed by type I pantothenate kinase: ASR50_21610; type III pantothenate kinase: ASR50_14780.
2. D-4'-Phosphopantothenate => (R)-4'-Phosphopantothenoyl-L-cysteine. CTP + D-4'-Phosphopantothenate + L-Cysteine <=> CMP + Diphosphate + (R)-4'-Phosphopantothenoyl-L-cysteine (R04231, EC 6.3.2.5). Catalysed by phosphopantothenoylcysteine decarboxylase / phosphopantothenate---cysteine ligase: ASR50_06970.
3. (R)-4'-Phosphopantothenoyl-L-cysteine => Pantetheine 4'-phosphate. (R)-4'-Phosphopantothenoyl-L-cysteine <=> Pantetheine 4'-phosphate + CO2 (R03269, EC 4.1.1.36). Catalysed by phosphopantothenoylcysteine decarboxylase / phosphopantothenate---cysteine ligase: ASR50_06970.
4. Pantetheine 4'-phosphate => Dephospho-CoA. ATP + Pantetheine 4'-phosphate <=> Diphosphate + Dephospho-CoA (R03035, EC 2.7.7.3). Catalysed by pantetheine-phosphate adenylyltransferase: ASR50_25270.
5. Dephospho-CoA => CoA. ATP + Dephospho-CoA <=> ADP + CoA (R00130, EC 2.7.1.24). Catalysed by dephospho-CoA kinase: ASR50_09740.

[Biotin biosynthesis, pimeloyl-ACP/CoA => biotin (module M00123, complete in this genome)]
1. Pimeloyl-[acyl-carrier protein] => 8-Amino-7-oxononanoate. Pimeloyl-[acyl-carrier protein] + L-Alanine <=> 8-Amino-7-oxononanoate + Acyl-carrier protein + CO2 (R10124, EC 2.3.1.47). Catalysed by 8-amino-7-oxononanoate synthase: ASR50_06025.
2. New starting compound: Pimeloyl-CoA => 8-Amino-7-oxononanoate. Pimeloyl-CoA + L-Alanine <=> 8-Amino-7-oxononanoate + CoA + CO2 (R03210, EC 2.3.1.47). Catalysed by 8-amino-7-oxononanoate synthase: ASR50_06025.
3. 8-Amino-7-oxononanoate => 7,8-Diaminononanoate. S-Adenosyl-L-methionine + 8-Amino-7-oxononanoate <=> S-Adenosyl-4-methylthio-2-oxobutanoate + 7,8-Diaminononanoate (R03231, EC 2.6.1.62). Catalysed by adenosylmethionine---8-amino-7-oxononanoate aminotransferase: ASR50_06035.
4. 7,8-Diaminononanoate => Dethiobiotin. ATP + 7,8-Diaminononanoate + CO2 <=> ADP + Orthophosphate + Dethiobiotin (R03182, EC 6.3.3.3). Catalysed by dethiobiotin synthetase: ASR50_06040.
5. Dethiobiotin => Biotin. Dethiobiotin + Sulfur donor + 2 S-Adenosyl-L-methionine + 2 e- + 2 H+ <=> Biotin + 2 L-Methionine + 2 5'-Deoxyadenosine (R01078, EC 2.8.1.6). Catalysed by biotin synthase: ASR50_06030.

[Adenine ribonucleotide biosynthesis, IMP => ADP,ATP (module M00049, complete in this genome)]
1. IMP => N6-(1,2-Dicarboxyethyl)-AMP. GTP + IMP + L-Aspartate <=> GDP + Orthophosphate + N6-(1,2-Dicarboxyethyl)-AMP (R01135, EC 6.3.4.4). Catalysed by adenylosuccinate synthase: ASR50_15435.
2. N6-(1,2-Dicarboxyethyl)-AMP => AMP. N6-(1,2-Dicarboxyethyl)-AMP <=> Fumarate + AMP (R01083, EC 4.3.2.2). Catalysed by adenylosuccinate lyase: ASR50_06080.
3. AMP => ADP. ATP + AMP <=> 2 ADP (R00127, EC 2.7.4.3). Catalysed by adenylate kinase: ASR50_21540.
4. ADP => ATP. ATP + NDP <=> ADP + Nucleoside triphosphate (R00331, EC 2.7.4.6). Catalysed by nucleoside-diphosphate kinase: ASR50_12605.

[Lipoic acid biosynthesis, plants and bacteria, octanoyl-ACP => dihydrolipoyl-E2/H (module M00881, complete in this genome)]
1. Octanoyl-[acp] => [Lipoyl-carrier protein E2]-N6-octanoyl-L-lysine. Octanoyl-[acp] + Lipoyl-carrier protein E2 <=> [Lipoyl-carrier protein E2]-N6-octanoyl-L-lysine + Acyl-carrier protein (R12427, EC 2.3.1.181). Catalysed by lipoyl(octanoyl) transferase: ASR50_10685.
2. [Lipoyl-carrier protein E2]-N6-octanoyl-L-lysine => Enzyme N6-(dihydrolipoyl)lysine. [Lipoyl-carrier protein E2]-N6-octanoyl-L-lysine + [Fe-S] cluster scaffold protein carrying a [4Fe-4S]2+ cluster + 2 S-Adenosyl-L-methionine + 2 Reduced [2Fe-2S] ferredoxin + 8 H+ <=> Enzyme N6-(dihydrolipoyl)lysine + [Fe-S] cluster scaffold protein + 2 Hydrogen sulfide + 4 Fe2+ + 2 L-Methionine + 2 5'-Deoxyadenosine + 2 Oxidized [2Fe-2S] ferredoxin (R12423, EC 2.8.1.8). Catalysed by lipoyl synthase: ASR50_10690.
3. From the substrate of step 1: Octanoyl-[acp] => [Glycine cleavage system H]-N6-octanoyl-L-lysine. Octanoyl-[acp] + Glycine cleavage system H <=> [Glycine cleavage system H]-N6-octanoyl-L-lysine + Acyl-carrier protein (R12428, EC 2.3.1.181). Catalysed by lipoyl(octanoyl) transferase: ASR50_10685.
4. [Glycine cleavage system H]-N6-octanoyl-L-lysine => Dihydrolipoylprotein. [Glycine cleavage system H]-N6-octanoyl-L-lysine + [Fe-S] cluster scaffold protein carrying a [4Fe-4S]2+ cluster + 2 S-Adenosyl-L-methionine + 2 Reduced [2Fe-2S] ferredoxin + 8 H+ <=> Dihydrolipoylprotein + [Fe-S] cluster scaffold protein + 2 Hydrogen sulfide + 4 Fe2+ + 2 L-Methionine + 2 5'-Deoxyadenosine + 2 Oxidized [2Fe-2S] ferredoxin (R12424, EC 2.8.1.8). Catalysed by lipoyl synthase: ASR50_10690.

[Cobalamin biosynthesis, anaerobic, uroporphyrinogen III => sirohydrochlorin => cobyrinate a,c-diamide (module M00924, partly present)]
1. Uroporphyrinogen III => Precorrin 2. Reaction R03194 (ASR50_07380, ASR50_20305), as in step 6 of module M00846.
2. Precorrin 2 => Sirohydrochlorin. Reaction R03947 (ASR50_07380), as in step 7 of module M00846.
3. Sirohydrochlorin => Cobalt-sirohydrochlorin. Sirohydrochlorin + Cobalt ion <=> Cobalt-sirohydrochlorin + 2 H+ (R05807, EC 4.99.1.3). Catalysed by sirohydrochlorin cobaltochelatase: ASR50_09020.
4. Cobalt-sirohydrochlorin => Cobalt-factor III. Cobalt-sirohydrochlorin + S-Adenosyl-L-methionine <=> Cobalt-factor III + S-Adenosyl-L-homocysteine (R05808, EC 2.1.1.151). Catalysed by precorrin-2 C20-methyltransferase / precorrin-3B C17-methyltransferase: ASR50_31635.
5. Cobalt-factor III => Cobalt-precorrin 4. S-Adenosyl-L-methionine + Cobalt-factor III + Reduced acceptor <=> S-Adenosyl-L-homocysteine + Cobalt-precorrin 4 + Acceptor (R11580, EC 2.1.1.272). Catalysed by cobalt-precorrin 5A hydrolase / cobalt-factor III methyltransferase / precorrin-3B C17-methyltransferase: ASR50_09010.
6. Cobalt-precorrin 4 => Cobalt-precorrin 5A. Cobalt-precorrin 4 + S-Adenosyl-L-methionine <=> Cobalt-precorrin 5A + S-Adenosyl-L-homocysteine (R05810, EC 2.1.1.271). Catalysed by precorrin-4/cobalt-precorrin-4 C11-methyltransferase: ASR50_09000, ASR50_31615.
7. Cobalt-precorrin 5A => Cobalt-precorrin 5B. Cobalt-precorrin 5A + H2O <=> Cobalt-precorrin 5B + Acetaldehyde (R07772, EC 3.7.1.12). Catalysed by cobalt-precorrin 5A hydrolase / cobalt-factor III methyltransferase / precorrin-3B C17-methyltransferase: ASR50_09010.
8. Cobalt-precorrin 5B => Cobalt-precorrin 6. Cobalt-precorrin 5B + S-Adenosyl-L-methionine <=> Cobalt-precorrin 6 + S-Adenosyl-L-homocysteine (R07773, EC 2.1.1.195). Catalysed by cobalt-precorrin-5B (C1)-methyltransferase: ASR50_31625.
9. Cobalt-precorrin 6 => Cobalt-dihydro-precorrin 6. Cobalt-precorrin 6 + NADH + H+ <=> Cobalt-dihydro-precorrin 6 + NAD+ (R05812, EC 1.3.1.106). Catalysed by precorrin-6A/cobalt-precorrin-6A reductase: ASR50_30720, ASR50_31630.
10. Cobalt-dihydro-precorrin 6 => Cobalt-precorrin 7. Cobalt-dihydro-precorrin 6 + S-Adenosyl-L-methionine <=> Cobalt-precorrin 7 + S-Adenosyl-L-homocysteine + CO2 (R07774, EC 2.1.1.196). Catalysed by precorrin-6B C5,15-methyltransferase / cobalt-precorrin-6B C5,C15-methyltransferase: ASR50_07390, ASR50_09005, ASR50_31610.
11. Cobalt-precorrin 7 => Cobalt-precorrin 8. Cobalt-precorrin 7 + S-Adenosyl-L-methionine <=> Cobalt-precorrin 8 + S-Adenosyl-L-homocysteine (R07775, EC 2.1.1.289). Catalysed by precorrin-6B C5,15-methyltransferase / cobalt-precorrin-6B C5,C15-methyltransferase: ASR50_07390, ASR50_09005, ASR50_31610.
12. Cobalt-precorrin 8 <=> Cobyrinate (R05814, EC 5.4.99.60). Catalysed by precorrin-8X/cobalt-precorrin-8 methylmutase: ASR50_09015, cobH (ASR50_31640).
13. Cobyrinate => Cob(II)yrinate a,c diamide. Cobyrinate + 2 L-Glutamine + 2 ATP + 2 H2O <=> Cob(II)yrinate a,c diamide + 2 L-Glutamate + 2 ADP + 2 Orthophosphate (R05815, EC 6.3.5.11). Catalysed by cobyrinic acid a,c-diamide synthase: ASR50_08990.

[Cobalamin biosynthesis, aerobic, uroporphyrinogen III => precorrin 2 => cobyrinate a,c-diamide (module M00925, partly present)]
1. Uroporphyrinogen III => Precorrin 2. Reaction R03194 (ASR50_07380, ASR50_20305), as in step 6 of module M00846.
2. Precorrin 2 => Precorrin 3A. S-Adenosyl-L-methionine + Precorrin 2 <=> S-Adenosyl-L-homocysteine + Precorrin 3A + H+ (R03948, EC 2.1.1.130). Catalysed by precorrin-2 C20-methyltransferase / precorrin-3B C17-methyltransferase: ASR50_31635.
3. Precorrin 3A => Precorrin 3B. Precorrin 3A + Oxygen + NADH + H+ <=> Precorrin 3B + NAD+ + H2O (R05217, EC 1.14.13.83). Catalysed by precorrin-3B synthase: ASR50_31645.
4. Precorrin 3B => Precorrin 4. S-Adenosyl-L-methionine + Precorrin 3B <=> S-Adenosyl-L-homocysteine + Precorrin 4 (R05180, EC 2.1.1.131). Catalysed by precorrin-2 C20-methyltransferase / precorrin-3B C17-methyltransferase: ASR50_31635; cobalt-precorrin 5A hydrolase / cobalt-factor III methyltransferase / precorrin-3B C17-methyltransferase: ASR50_09010.
5. Precorrin 4 => Precorrin 5. S-Adenosyl-L-methionine + Precorrin 4 <=> S-Adenosyl-L-homocysteine + Precorrin 5 (R05181, EC 2.1.1.133). Catalysed by precorrin-4/cobalt-precorrin-4 C11-methyltransferase: ASR50_09000, ASR50_31615.
6. Precorrin 5 => Precorrin 6X. Precorrin 6X + Acetate + S-Adenosyl-L-homocysteine <=> Precorrin 5 + S-Adenosyl-L-methionine + H2O (R05219, EC 2.1.1.152). Catalysed by precorrin-6A synthase: ASR50_30725.
7. Precorrin 6X => Precorrin 6Y. Precorrin 6Y + NADP+ <=> Precorrin 6X + NADPH + H+ (R05150, EC 1.3.1.54). Catalysed by precorrin-6A/cobalt-precorrin-6A reductase: ASR50_30720, ASR50_31630.
8. Precorrin 6Y => Precorrin 8X. 2 S-Adenosyl-L-methionine + Precorrin 6Y <=> 2 S-Adenosyl-L-homocysteine + Precorrin 8X + CO2 (R05149, EC 2.1.1.132). Catalysed by precorrin-6B C5,15-methyltransferase / cobalt-precorrin-6B C5,C15-methyltransferase: ASR50_07390, ASR50_09005, ASR50_31610.
9. Precorrin 8X <=> Hydrogenobyrinate (R05177, EC 5.4.99.61). Catalysed by precorrin-8X/cobalt-precorrin-8 methylmutase: ASR50_09015, cobH.
10. Hydrogenobyrinate => Hydrogenobyrinate a,c diamide. Hydrogenobyrinate + 2 L-Glutamine + 2 ATP + 2 H2O <=> Hydrogenobyrinate a,c diamide + 2 Orthophosphate + 2 L-Glutamate + 2 ADP (R05224, EC 6.3.5.9). Catalysed by cobyrinic acid a,c-diamide synthase: ASR50_08990.
11. Hydrogenobyrinate a,c diamide => Cob(II)yrinate a,c diamide. Hydrogenobyrinate a,c diamide + Cobalt ion + ATP + H2O <=> Cob(II)yrinate a,c diamide + Orthophosphate + ADP + H+ (R05227, EC 6.6.1.2). Catalysed by cobaltochelatase CobN: cobN (ASR50_08975), ASR50_31650.

[Heme biosynthesis, plants and bacteria, glutamate => heme (module M00121, partly present)]
1. L-Glutamate => L-Glutamyl-tRNA(Glu). tRNA(Glu) + L-Glutamate + ATP <=> L-Glutamyl-tRNA(Glu) + Diphosphate + AMP (R05578, EC 6.1.1.17). Catalysed by glutamyl-tRNA synthetase: ASR50_25135.
2. L-Glutamyl-tRNA(Glu) => (S)-4-Amino-5-oxopentanoate. Reaction R04109 (ASR50_20295), as in step 1 of module M00926.
3. (S)-4-Amino-5-oxopentanoate => 5-Aminolevulinate. Reaction R02272 (ASR50_20540, ASR50_26835), as in step 2 of module M00926.
4. 5-Aminolevulinate => Porphobilinogen. Reaction R00036 (ASR50_20380), as in step 3 of module M00926.
5. Porphobilinogen => Hydroxymethylbilane. Reaction R00084 (ASR50_04140, ASR50_20300), as in step 4 of module M00926.
6. Hydroxymethylbilane => Uroporphyrinogen III. Reaction R03165 (ASR50_14300, ASR50_20305), as in step 5 of module M00926.
7. Uroporphyrinogen III => Coproporphyrinogen III. Reaction R03197 (ASR50_27420), as in step 6 of module M00926.
8. Coproporphyrinogen III => Protoporphyrinogen IX. Reaction R03220 or R06895. No gene is listed for this step.
